Folate biosynthesis in Dehalococcoides sp. (strain CBDB1)
Subsystem of Path2Models BMID000000140741, a genome-scale metabolic model of Dehalococcoides sp. (strain CBDB1). It holds 19 reactions and 11 genes.
The model assigns no subsystems; reactions are grouped by the KEGG pathway of their KEGG reaction, so a group may be only a fragment of its pathway. Arrows are two-way because the pipeline did not curate directions.

1. 7,8-dihydropteroate:L-glutamate ligase (ADP-forming), EC 6.3.2.12, 6.3.2.17
   H(+) + dihydrofolate(2-) + ADP + phosphate ⇌ ATP + L-glutamate + 7,8-dihydropteroate  (intracellular)
   Genes: cbdb_A18 or MetaCyc_GJXW_15_MONOMER

2. 2-amino-4-hydroxy-6-hydroxymethyl-7,8-dihydropteridine-diphosphate:4-aminobenzoate 2-amino-4-hydroxydihydropteridine-6-methenyltransferase, EC 2.5.1.15
   2-Amino-4-hydroxy-6-hydroxymethyl-7,8-dihydropteridine diphosphate + 4-aminobenzoate ⇌ diphosphate(3-) + 7,8-dihydropteroate  (intracellular)
   Genes: cbdb_A1696 or MetaCyc_GJXW_1471_MONOMER

3. 2-amino-4-hydroxy-6-hydroxymethyl-7,8-dihydropteridine:4-aminobenzoate 2-amino-4-hydroxydihydropteridine-6-methenyltransferase, EC 2.5.1.15
   H2O + 7,8-dihydropteroate ⇌ 4-aminobenzoate + 2-amino-6-(hydroxymethyl)-7,8-dihydropteridin-4-ol  (intracellular)
   Genes: cbdb_A1696

4. ATP:2-amino-4-hydroxy-6-hydroxymethyl-7,8-dihydropteridine 6'-pyrophosphotransferase, EC 2.7.6.3
   H(+) + 2-Amino-4-hydroxy-6-hydroxymethyl-7,8-dihydropteridine diphosphate + AMP ⇌ ATP + 2-amino-6-(hydroxymethyl)-7,8-dihydropteridin-4-ol  (intracellular)
   Genes: cbdb_A1698 or MetaCyc_GJXW_1472_MONOMER

5. 2-amino-4-hydroxy-6-(D-erythro-1,2,3-trihydroxypropyl)-7,8-dihydropteridine glycolaldehyde-lyase, EC 4.1.2.25
   7,8-dihydroneopterin ⇌ glycolaldehyde + 2-amino-6-(hydroxymethyl)-7,8-dihydropteridin-4-ol  (intracellular)
   Genes: MetaCyc_GJXW_1472_MONOMER

6. 4-amino-4-deoxychorismate pyruvate-lyase, EC 4.1.3.38
   H(+) + pyruvate + 4-aminobenzoate ⇌ 4-amino-4-deoxychorismate(1-)  (intracellular)

7. chorismate:L-glutamine aminotransferase, EC 2.6.1.85
   chorismate(2-) + L-glutamine zwitterion ⇌ 4-amino-4-deoxychorismate(1-) + L-glutamate  (intracellular)
   Genes: MetaCyc_GJXW_491_MONOMER or MetaCyc_GJXW_918_MONOMER

8. Tetrahydrofolyl-[Glu](n):L-glutamate gamma-ligase (ADP-forming), EC 6.3.2.17
   Tetrahydrofolyl-[Glu](n) + ATP + L-glutamate ⇌ Tetrahydrofolyl-[Glu](n) + ADP + phosphate  (intracellular)
   Genes: cbdb_A18

9. Tetrahydrofolate:L-glutamate gamma-ligase (ADP-forming), EC 6.3.2.17
   ATP + (6S)-5,6,7,8-tetrahydrofolate + L-glutamate ⇌ a tetrahydrofolate-glutamate + ADP + phosphate  (intracellular)
   Genes: cbdb_A18

10. R04638, EC 3.6.1.-, 3.6.1.n4
   H2O + 7,8-dihydroneopterin 3'-triphosphate(4-) ⇌ H(+) + diphosphate(3-) + 7,8-dihydroneopterin 3'-phosphate(2-)  (intracellular)

11. R04621, EC 3.6.1.-
   phosphate + 7,8-dihydroneopterin ⇌ 7,8-dihydroneopterin 3'-phosphate(2-) + H2O  (intracellular)

12. GTP 8,9-hydrolase, EC 3.5.4.16
   H(+) + H2O + GTP ⇌ Formamidopyrimidine nucleoside triphosphate  (intracellular)
   Genes: cbdb_A1120

13. formamidopyrimidine nucleoside triphosphate amidohydrolase, EC 3.5.4.16
   H2O + Formamidopyrimidine nucleoside triphosphate ⇌ 2 H(+) + formate + triaminopyrimidine triphosphate  (intracellular)
   Genes: cbdb_A1120

14. 2,5-Diaminopyrimidine nucleoside triphosphate mutase, EC 3.5.4.16
   H(+) + triaminopyrimidine triphosphate ⇌ 2,5-Diamino-6-(5'-triphosphoryl-3',4'-trihydroxy-2'-oxopentyl)- amino-4-oxopyrimidine  (intracellular)
   Genes: cbdb_A1120

15. 2-Amino-4-hydroxy-6-(erythro-1,2,3-trihydroxypropyl) dihydropteridine triphosphate hydrolase, EC 3.5.4.16
   H(+) + H2O + 7,8-dihydroneopterin 3'-triphosphate(4-) ⇌ 2,5-Diamino-6-(5'-triphosphoryl-3',4'-trihydroxy-2'-oxopentyl)- amino-4-oxopyrimidine  (intracellular)
   Genes: cbdb_A1120

16. 5,6,7,8-tetrahydrofolate:NADP+ oxidoreductase, EC 1.5.1.3
   H(+) + dihydrofolate(2-) + NADPH ⇌ NADP(+) + (6S)-5,6,7,8-tetrahydrofolate  (intracellular)

17. 7-aminomethyl-7-carbaguanine:NADP+ oxidoreductase, EC 1.7.1.13
   3 H(+) + 7-cyano-7-deazaguanine + 2 NADPH ⇌ 7-ammoniomethyl-7-deazaguanine + 2 NADP(+)  (intracellular)

18. 2-amino-4-hydroxy-6-(erythro-1,2,3-trihydroxypropyl) dihydropteridine triphosphate lyase, EC 4.2.3.12
   H(+) + triphosphate(4-) + 6-pyruvoyl-5,6,7,8-tetrahydropterin ⇌ H(+) + 7,8-dihydroneopterin 3'-triphosphate(4-)  (intracellular)
   Genes: cbdb_A1699 or MetaCyc_GJXW_1473_MONOMER

19. 7,8-dihydroneopterin 3'-triphosphate acetaldehyde-lyase (6-carboxy-5,6,7,8-tetrahydropterin and triphosphate-forming), EC 4.1.2.50
   H(+) + H2O + 7,8-dihydroneopterin 3'-triphosphate(4-) ⇌ 2 H(+) + 6-carboxy-5,6,7,8-tetrahydropterin + triphosphate(4-) + acetaldehyde  (intracellular)
   Genes: cbdb_A1699